AGORA2 Escherichia coli PA48: Nitrogen metabolism
Organism: Escherichia coli PA48
6 reactions and 3 genes.

1. carbamate hydro-lyase, EC 4.2.1.104
   Cyanate + H2O => Carbamate  (cytosol)
   Genes: BC52_RS22260

2. carbamate hydro-lyase, EC 4.2.1.104
   Carbamate + 2 H+ <=> CO2 + Ammonium  (cytosol)
   Genes: BC52_RS22260

3. Cyanate C-N-lyase
   Cyanate + H+ + Bicarbonate <=> Carbamate + CO2  (cytosol)
   Genes: BC52_RS22260

4. nitric oxide dioxygenase, EC 1.14.12.17
   NADH + 2 Nitric oxide + 2 O2 => H+ + NAD+ + 2 Nitrate  (cytosol)
   Genes: 1005513.3.3006_88.peg

5. nitric oxide dioxygenase, EC 1.14.12.17
   NADPH + 2 Nitric oxide + 2 O2 => H+ + NADP+ + 2 Nitrate  (cytosol)
   Genes: 1005513.3.3006_88.peg

6. Ureidoglycolate hydrolase, EC 3.5.3.19
   H2O + 2 H+ + (-)-Ureidoglycolate => CO2 + glyoxylate + 2 Ammonium  (cytosol)
   Genes: BC52_RS21405

Genes: BC52_RS22260, 1005513.3.3006_88.peg, BC52_RS21405